Exchange/demand reaction in Staphylococcus aureus subsp aureus 132
Subsystem of AGORA2 Staphylococcus aureus subsp aureus 132, a genome-scale metabolic model of Staphylococcus aureus subsp aureus 132, version 2.01. It holds 193 reactions and 111 genes.

- ATP + H2O => ADP + H+ + phosphate in the cytosol. Demand for ATP, Cytosolic, no gene assigned.
- => DNA replication in the cytosol. DNA replication, encoded by SA132E_RS0109140 and SA132E_RS0100465 and SA132E_RS0100460 and SA132E_RS0103030 and SA132E_RS0107080 and (SA132E_RS0111960 or SA132E_RS0102250) and unknown gene and SA132E_RS0109730 and SA132E_RS0106650 and SA132E_RS0110975 and SA132E_RS0110970 and SA132E_RS0102845 and unknown gene and SA132E_RS0109265 and SA132E_RS0108785 and SA132E_RS0108325 and SA132E_RS0106535 and SA132E_RS0100440 and SA132E_RS0107695 and SA132E_RS0100445 and SA132E_RS0107700 and SA132E_RS0109830 and SA132E_RS0108790.
- => Protein biosynthesis in the cytosol. Protein biosynthesis, encoded by SA132E_RS0110945 and SA132E_RS0100435 and SA132E_RS0112700 and SA132E_RS0106595 and SA132E_RS0112630 and SA132E_RS0103375 and SA132E_RS0112595 and SA132E_RS0109565 and SA132E_RS0112715 and SA132E_RS0109485 and SA132E_RS0100510 and unknown genes and SA132E_RS0112665 and SA132E_RS0112620 and SA132E_RS0112755 and SA132E_RS0112730 and SA132E_RS0107030 and SA132E_RS0112735 and SA132E_RS0112080 and SA132E_RS0106075 and SA132E_RS0112590 and SA132E_RS0112740 and SA132E_RS0107205 and SA132E_RS0106440 and SA132E_RS0100480 and SA132E_RS0112680 and SA132E_RS0109555 and SA132E_RS0112675 and SA132E_RS0112720 and SA132E_RS0109720 and SA132E_RS0102255 and SA132E_RS0103170 and SA132E_RS0112745 and SA132E_RS0112705 and (SA132E_RS0112690 or SA132E_RS0107595) and (SA132E_RS0109080 or SA132E_RS15055 or SA132E_RS0107590) and SA132E_RS0109205 and SA132E_RS0109615 and SA132E_RS0109700 and SA132E_RS0109970 and (SA132E_RS0103210 or SA132E_RS0103215) and SA132E_RS0103320 and SA132E_RS0109705 and SA132E_RS0106130 and SA132E_RS0107115 and SA132E_RS0112660 and SA132E_RS0109920 and SA132E_RS0103795 and SA132E_RS0103065 and SA132E_RS0110135 and SA132E_RS0109420 and SA132E_RS0105370 and SA132E_RS0112670 and SA132E_RS0109260 and SA132E_RS0107015 and SA132E_RS0112710 and SA132E_RS0103380 and SA132E_RS0106135 and SA132E_RS0109480 and SA132E_RS0110950 and SA132E_RS0106555 and SA132E_RS0103405 and SA132E_RS0102245 and SA132E_RS0112685 and SA132E_RS0110955 and SA132E_RS0112635 and SA132E_RS0103410 and SA132E_RS0112760 and SA132E_RS0112750 and SA132E_RS0112640 and SA132E_RS0112725 and SA132E_RS0103370 and unknown gene and SA132E_RS0103330 and SA132E_RS0108230 and SA132E_RS0112695.
- => RNA transcription in the cytosol. RNA transcription, encoded by SA132E_RS0100535 and SA132E_RS0107025 and SA132E_RS0108245 and SA132E_RS0106645 and unknown gene and SA132E_RS0100540 and SA132E_RS0103395 and SA132E_RS0100430 and SA132E_RS0103390 and SA132E_RS0109135 and SA132E_RS0107170 and unknown gene and SA132E_RS0112625.
Boundary reactions, cytosol, leaves the system: 4-Hydroxy-benzyl alcohol; 5-deoxyribose; 5-Methylthio-D-ribose; S-Adenosyl-4-methylthio-2-oxobutanoate; Hydroquinone; Sodium; Biotin; 5-Deoxyadenosine; teichuronic acid (GlcA + GalNac, 45 repeating unit).
Boundary reactions, cytosol, both ways: 4,5-dihydroxy-2,3-pentanedione; Produced biomass; Peptidoglycan polymer (n-1 subunits); Sulfur.
Boundary reactions, extracellular space, both ways: 2-Oxobutanoate; 4-Amino-5-hydroxymethyl-2-methylpyrimidine; 5-Aminosalicylic Acid (Mesalamine); 7-Aminoclonazepam; 4-Aminobenzoyl-Beta-Alanine; Acetate; N-Acetyl-5-Aminosalicylic Acid; Acetaldehyde; N-acetyl-D-glucosamine; N-Acetylisoniazid; N-acetylneuraminate; (R)-Acetoin; Adenine; Adenosine; Adenosylcobalamin; 2-Oxoglutarate; D-alanine; L-alanine; L-alanyl-L-aspartate; L-alanyl-L-glutamine; L-alanyl-L-glutamate; L-alanylglycine; L-alanyl-L-histidine; L-alanyl-L-leucine; L-alanyl-L-threonine; 7-Amino Nitrozepam; L-arabinose; Arbutin; L-arginine; Arsenobetaine; arsenite; arsenate; L-aspartate; Biotin; benzoate; Benzamide; Balsalazide; calcium(2+); Cob(I)alamin; Cadmium; L-cysteinylglycine; Chloramphenicol; Choline; Choline sulfate; Citrate; Chloride; Carbon dioxide; Co2+; L-Carnitine; crotonobetaine; Cu2+; L-cysteine; Cytidine; Clonazepam; 2-deoxyadenosine; Deoxycytidine; Gemcitabine; 2,2-Difluorodeoxyuridine; Deoxyguanosine; Diacetyl; Deoxyinosine; 2-deoxy-D-ribose; Deoxyuridine; Ethanol; formaldehyde; Fe2+; Fe3+; Ferrichrome; Folate; Formate; D-Fructose; L-Fucose 1-phosphate; D-Glucose 6-phosphate; D-Galactose; galactitol; D-Glucosamine; gamma-butyrobetaine; D-glucose; D-gluconate; L-glutamine; L-glutamate; Glycine; Glycyl-L-asparagine; Glycyl-L-aspartate; glycine betaine; Glycerol; Glycerol 3-phosphate; Gly-Cys; Glycyl-L-glutamine; Glycyl-L-glutamate; Glycylleucine; Glycyl-L-methionine; Glycylphenylalanine; Glycylproline; Glycyl-L-tyrosine; proton; Water; Hydrogen sulfide; Hg2+; L-histidine; L-isoleucine; Inosine; Isoniazid; potassium; D-lactate; L-lactate; Lactose; L-leucine; L-lysine; L-malate; Maltose; Maltohexaose; maltotriose; D-Mannose; D-Mannose 6-phosphate; methanol; D-Methionine; L-methionine; L-methionyl-L-alanine; L-methionine-R-sulfoxide; L-Methionine Sulfoxide; magnesium; Mn2+; D-Mannitol; Menaquinone 7; Menaquinone 8; Sodium; Nicotinate; Nicotinamide; Nitrosochloramphenicol; Neoprontosil; Ammonium; nickel; Nitrite; Nitrate; Nitrazepam, Benzalin, Neozepam; O2; Olsalazine; Ornithine; Lead; Protoheme; hydrogenphosphate; Pimelate; (R)-Pantothenate; Diphosphate; L-proline; Prontosil; Putrescine; R406; R788 (Fostamatinib).
Boundary reactions, extracellular space, both ways: D-ribose; Riboflavin; Salicin; Sulfanilamide; D-glucitol; D-serine; L-serine; Siroheme; sulfate; Spermidine; Sulfasalazine; Succinate; Sucrose; Sulfapyridine; 1,2,4-Triaminobenzene; Thiamin; Thymidine; trimethylamine; Trimethylamine N-oxide; Trehalose; uracil; Urea; Uridine; L-valine; Xanthine; Zinc.